Glyoxylate and dicarboxylate metabolism in Staphylococcus haemolyticus
Subsystem of Staphylococcus_haemolyticus (RamanLab/Metabolic-Modelling-of-the-ISS-Microbiome), a genome-scale metabolic model of Staphylococcus haemolyticus. It holds 6 reactions and 7 genes.
The model file names no subsystems; reactions are grouped by the subsystem or pathway that their identifiers have in BiGG, VMH, KEGG or MetaCyc, so a group may be only a fragment of its pathway.

reaction | equation | compartment | EC | gene rule | PMID
4-hydroxy-2-oxoglutarate glyoxylate-lyase (pyruvate-forming) | 4-Hydroxy-2-oxoglutarate ⇌ Pyruvate + Glyoxalate | cytosol | 4.1.3.42, 4.1.3.16 | AV904_RS00130 | -
Glycolate:NADP+ oxidoreductase | NADP + Glycolate ⇌ NADPH + Glyoxalate + H+ | cytosol | 1.1.1.79, 1.1.1.26 | AV904_RS08975 and AV904_RS03005 | -
Glycolate:NAD+ oxidoreductase | NAD + Glycolate ⇌ NADH + Glyoxalate + H+ | cytosol | 1.1.1.29, 1.1.99.14, 1.1.1.26 | AV904_RS08975 and AV904_RS03005 | -
aldehyde dehydrogenase (glyoxylate, NAD) | H2O + NAD + Glyoxalate ⇌ NADH + 2 H+ + Oxalate | cytosol | - | AV904_RS07615 and AV904_RS08185 | -
L-Glutamate:ferredoxin oxidoreductase (transaminating) | 2 L-Glutamate + 2 Oxidizedferredoxin ⇌ 2-Oxoglutarate + L-Glutamine + 2 H+ + 2 Reducedferredoxin | cytosol | 1.4.7.1 | AV904_RS09740 | -
2-Phosphoglycolate phosphohydrolase | H2O + 2-Phosphoglycolate → Phosphate + Glycolate | cytosol | 3.1.3.18 | AV904_RS09065 | -